KBase model GCF_000165715.2: Exchange and demand reactions
Organism: Rubinisphaera brasiliensis DSM 5305
56 reactions.

Boundary reactions, extracellular space, leaves the system: CO2; ethanesulfonate; Thyminose; BET; Isethionate; methanesulfonate; Salicin; Sorbitol; Dulcose; D-Mannose; Hg2+; D-Mannitol; Sucrose; Maltose; Ubiquinone-8; MOPS; Sulfoacetate; hexanesulfonate; Ursin; butanesulfonate; Xylose; Taurine; D-Galactonate; Ubiquinol-8; 4-Hydroxy-benzylalcohol; D-Ribose; L-Cysteate; Cd2+; L-Glutamate; GLUM; TRHL; Pb; N-Acetyl-D-glucosamine; L-Proline; D-Fructose.

Boundary reactions, extracellular space, both ways: Fe2+; Co2+; Mg; Zn2+; Cl-; Mn2+; fe3; D-Glucose; NH3; Na+; Phosphate; Ca2+; K+; O2; H+; H2O; Cu2+; Sulfate.

Boundary reactions, cytosol, leaves the system: glycogen(n-1); S-Adenosyl-4-methylthio-2-oxobutanoate; Biomass.